Nucleotide Salvage Pathway in an organism or community that the file does not name
Subsystem of E. coli iJR904 (bioasp/meneco-pp), a genome-scale metabolic model of an organism or community that the file does not name. It holds 99 reactions.
The model file names no subsystems; reactions are grouped by the subsystem or pathway that their identifiers have in BiGG, VMH, KEGG or MetaCyc, so a group may be only a fragment of its pathway.

1. 2',3'-cyclic-nucleotide phosphodiesterase (UMP) (periplasm) (23PDE2pp), EC 3.1.4.16
   2',3'-Cyclic UMP + H2O => 3 UMP C9H11N2O9P + H+  (periplasm)

2. 3'-nucleotidase (UMP) (periplasm) (3NTD2pp), EC 3.1.3.6
   3 UMP C9H11N2O9P + H2O => Phosphate + Uridine  (periplasm)

3. 2',3'-cyclic-nucleotide phosphodiesterase (CMP) (periplasm) (23PDE4pp), EC 3.1.4.16
   2',3'-Cyclic CMP + H2O => 3 CMP C9H12N3O8P + H+  (periplasm)

4. 3'-nucleotidase (CMP) (periplasm) (3NTD4pp), EC 3.1.3.6
   3 CMP C9H12N3O8P + H2O => Phosphate + Cytidine  (periplasm)

5. 2',3'-cyclic-nucleotide phosphodiesterase (AMP) (periplasm) (23PDE7pp), EC 3.1.4.16
   2',3'-Cyclic AMP + H2O => 3 AMP C10H12N5O7P + H+  (periplasm)

6. 2',3'-cyclic-nucleotide phosphodiesterase (GMP) (periplasm) (23PDE9pp), EC 3.1.4.16
   2',3'-Cyclic GMP + H2O => Guanosine 3 phosphate C10H12N5O8P + H+  (periplasm)

7. 3'-nucleotidase (GMP) (periplasm) (3NTD9pp), EC 3.1.3.6
   Guanosine 3 phosphate C10H12N5O8P + H2O => Guanosine + Phosphate  (periplasm)

8. Adenylate kinase (ADK1), EC 2.7.4.3
   AMP C10H12N5O7P + ATP C10H12N5O13P3 <=> 2 ADP C10H12N5O10P2  (cytosol)

9. Adentylate kinase (GTP) (ADK3), EC 2.7.4.10, 2.7.4.4
   AMP C10H12N5O7P + GTP C10H12N5O14P3 <=> ADP C10H12N5O10P2 + GDP C10H12N5O11P2  (cytosol)

10. Adentylate kinase (ITP) (ADK4)
   AMP C10H12N5O7P + ITP C10H11N4O14P3 <=> ADP C10H12N5O10P2 + IDP C10H11N4O11P2  (cytosol)

11. Adenylate cyclase (ADNCYC), EC 4.6.1.1
   ATP C10H12N5O13P3 => CAMP C10H11N5O6P + Diphosphate  (cytosol)

12. 3',5'-cyclic-nucleotide phosphodiesterase (PDE1), EC 3.1.4.17, 3.1.4.53
   CAMP C10H11N5O6P + H2O => H+ + AMP C10H12N5O7P  (cytosol)

13. AMP nucleosidase (AMPN), EC 3.2.2.4
   AMP C10H12N5O7P + H2O => Alpha-D-Ribose 5-phosphate + Adenine  (cytosol)

14. Adenine deaminase (ADD), EC 3.5.4.2
   Adenine + H+ + H2O => Hypoxanthine + Ammonium  (cytosol)

15. Hypoxanthine dehydrogenase (HXAND), EC 1.17.1.4
   H2O + Hypoxanthine + NAD+ => H+ + Xanthine + NADH  (cytosol)

16. Xanthine dehydrogenase (XAND), EC 1.17.1.4
   H2O + NAD+ + Xanthine => Urate C5H4N4O3 + H+ + NADH  (cytosol)

17. Xanthine phosphoribosyltransferase (XPPT), EC 2.4.2.22, 2.4.2.8
   5-Phospho-alpha-D-ribose 1-diphosphate + Xanthine => Diphosphate + Xanthosine 5'-phosphate  (cytosol)

18. Hypoxanthine phosphoribosyltransferase (Hypoxanthine) (HXPRT), EC 2.4.2.8
   Hypoxanthine + 5-Phospho-alpha-D-ribose 1-diphosphate => IMP C10H11N4O8P + Diphosphate  (cytosol)

19. 5'-nucleotidase (IMP) (NTD11), EC 3.1.3.5, 3.1.3.99
   H2O + IMP C10H11N4O8P => Inosine + Phosphate  (cytosol)

20. Inosine hydrolase (INSH), EC 3.2.2.1, 3.2.2.2, 3.2.2.8
   H2O + Inosine => Hypoxanthine + rib-D  (cytosol)

21. Purine-nucleoside phosphorylase (Deoxyinosine) (PUNP6), EC 2.4.2.1, 2.4.2.4
   Deoxyinosine + Phosphate <=> Hypoxanthine + 2-Deoxy-D-ribose 1-phosphate  (cytosol)

22. Deoxyuridine phosphorylase (DURIPP), EC 2.4.2.1, 2.4.2.2, 2.4.2.3
   Deoxyuridine + Phosphate <=> Uracil + 2-Deoxy-D-ribose 1-phosphate  (cytosol)

23. Purine-nucleoside phosphorylase (Deoxyadenosine) (PUNP2), EC 2.4.2.1
   dad-2 + Phosphate <=> Adenine + 2-Deoxy-D-ribose 1-phosphate  (cytosol)

24. Purine-nucleoside phosphorylase (Adenosine) (PUNP1), EC 2.4.2.1
   Adenosine + Phosphate <=> Alpha-D-Ribose 1-phosphate + Adenine  (cytosol)

25. Purine-nucleoside phosphorylase (Guanosine) (PUNP3), EC 2.4.2.1, 2.4.2.15
   Guanosine + Phosphate <=> Alpha-D-Ribose 1-phosphate + Guanine  (cytosol)

26. Guanine phosphoribosyltransferase (GUAPRT), EC 2.4.2.22, 2.4.2.7, 2.4.2.8
   Guanine + 5-Phospho-alpha-D-ribose 1-diphosphate => GMP C10H12N5O8P + Diphosphate  (cytosol)

27. Guanylate kinase (GMP:ATP) (GK1), EC 2.7.4.8
   ATP C10H12N5O13P3 + GMP C10H12N5O8P <=> ADP C10H12N5O10P2 + GDP C10H12N5O11P2  (cytosol)

28. 5'-nucleotidase (GMP) (NTD9), EC 3.1.3.5
   GMP C10H12N5O8P + H2O => Guanosine + Phosphate  (cytosol)

29. Guanosine kinase (GSNK), EC 2.7.1.73
   ATP C10H12N5O13P3 + Guanosine => ADP C10H12N5O10P2 + H+ + GMP C10H12N5O8P  (cytosol)

30. Pyrimidine-nucleoside phosphorylase (uracil) (PYNP2r), EC 2.4.2.2, 2.4.2.3
   Phosphate + Uridine <=> Alpha-D-Ribose 1-phosphate + Uracil  (cytosol)

31. Dihydrouracil dehydrogenase (NAD) (DURADx), EC 1.3.1.1
   5,6-dihydrouracil + NAD+ <=> H+ + Uracil + NADH  (cytosol)

32. Insosine kinase (INSK), EC 2.7.1.73
   ATP C10H12N5O13P3 + Inosine => IMP C10H11N4O8P + ADP C10H12N5O10P2 + H+  (cytosol)

33. Ap4A synthetase (AP4AS), EC 2.7.7
   2 ATP C10H12N5O13P3 + H+ => Diphosphate + P1,P4-Bis(5'-adenosyl) tetraphosphate  (cytosol)

34. Ap4A hydrolase (AP4AH), EC 3.6.1.41
   P1,P4-Bis(5'-adenosyl) tetraphosphate + H2O => 2 ADP C10H12N5O10P2 + 2 H+  (cytosol)

35. Ap5A hydrolase (AP5AH), EC 3.6.1.61
   P1,P5-Bis(5'-adenosyl) pentaphosphate + H2O => ATP C10H12N5O13P3 + ADP C10H12N5O10P2 + 2 H+  (cytosol)

36. Cytidine deaminase (CYTD), EC 3.5.4.5
   Cytidine + H+ + H2O => Uridine + Ammonium  (cytosol)

37. Uridine kinase (GTP:Uridine) (URIK2), EC 2.7.1.48
   GTP C10H12N5O14P3 + Uridine => H+ + UMP C9H11N2O9P + GDP C10H12N5O11P2  (cytosol)

38. UMP kinase (UMPK), EC 2.7.4.14, 2.7.4.22, 2.7.4.4
   ATP C10H12N5O13P3 + UMP C9H11N2O9P <=> ADP C10H12N5O10P2 + UDP C9H11N2O12P2  (cytosol)

39. Ribonucleoside-diphosphate reductase (UDP) (RNDR4), EC 1.17.4.1
   Reduced thioredoxin + UDP C9H11N2O12P2 => H2O + Oxidized thioredoxin + DUDP C9H11N2O11P2  (cytosol)

40. Nucleoside-diphosphate kinase (ATP:dUDP) (NDPK6), EC 2.7.4.6
   ATP C10H12N5O13P3 + DUDP C9H11N2O11P2 <=> ADP C10H12N5O10P2 + DUTP C9H11N2O14P3  (cytosol)

41. Cytidylate kinase (CMP) (CYTK1), EC 2.7.4.14, 2.7.4.25
   ATP C10H12N5O13P3 + CMP C9H12N3O8P <=> ADP C10H12N5O10P2 + CDP C9H12N3O11P2  (cytosol)

42. Ribonucleoside-diphosphate reductase (CDP) (RNDR3), EC 1.17.4.1
   CDP C9H12N3O11P2 + Reduced thioredoxin => DCDP C9H12N3O10P2 + H2O + Oxidized thioredoxin  (cytosol)

43. Nucleoside-diphosphate kinase (ATP:dCDP) (NDPK7), EC 2.7.4.6
   ATP C10H12N5O13P3 + DCDP C9H12N3O10P2 <=> ADP C10H12N5O10P2 + DCTP C9H12N3O13P3  (cytosol)

44. DCTP deaminase (DCTPD), EC 3.5.4.13
   DCTP C9H12N3O13P3 + H+ + H2O => Ammonium + DUTP C9H11N2O14P3  (cytosol)

45. Nucleoside triphosphate pyrophosphorylase (dctp) (NTPP3), EC 3.6.1.12, 3.6.1.65, 3.6.1.9
   DCTP C9H12N3O13P3 + H2O => H+ + Diphosphate + DCMP C9H12N3O7P  (cytosol)

46. Ribonucleoside-diphosphate reductase (CDP) (glutaredoxin) (RNDR3b)
   CDP C9H12N3O11P2 + Glutaredoxin (reduced) => DCDP C9H12N3O10P2 + H2O + Glutaredoxin (oxidized)  (cytosol)

47. Deoxycytidine deaminase (DCYTD), EC 3.5.4.5
   Deoxycytidine + H+ + H2O => Ammonium + Deoxyuridine  (cytosol)

48. Deoxyuridine kinase (ATP:Deoxyuridine) (DURIK1), EC 2.7.1.145, 2.7.1.21
   ATP C10H12N5O13P3 + Deoxyuridine => DUMP C9H11N2O8P + ADP C10H12N5O10P2 + H+  (cytosol)

49. 5'-nucleotidase (dUMP) (NTD1), EC 3.1.3.5, 3.1.3.89
   DUMP C9H11N2O8P + H2O => Phosphate + Deoxyuridine  (cytosol)

50. Deoxyguanylate kinase (dGMP:ATP) (DGK1), EC 2.7.4.12, 2.7.4.13, 2.7.4.8
   ATP C10H12N5O13P3 + DGMP C10H12N5O7P <=> ADP C10H12N5O10P2 + DGDP C10H12N5O10P2  (cytosol)

51. Nucleoside-diphosphate kinase (ATP:dGDP) (NDPK5), EC 2.7.4.6
   ATP C10H12N5O13P3 + DGDP C10H12N5O10P2 <=> ADP C10H12N5O10P2 + DGTP C10H12N5O13P3  (cytosol)

52. Nucleoside triphosphate tripolyhydrolase (NTPTP1), EC 3.1.5.1
   DGTP C10H12N5O13P3 + H2O => Deoxyguanosine + Inorganic triphosphate  (cytosol)

53. Gp4G hydrolase (GP4GH)
   P1,P4-Bis(5'-guanosyl) tetraphosphate + H2O => 2 H+ + 2 GDP C10H12N5O11P2  (cytosol)

54. GTP amine hydrolysis (spontaneous) (GTPHs)
   GTP C10H12N5O14P3 + H+ + H2O => XTP + Ammonium  (cytosol)

55. Nucleoside-triphosphatase (XTP) (NTP12), EC 3.6.1
   H2O + XTP => XDP + H+ + Phosphate  (cytosol)

56. Nucleoside triphosphate pyrophosphorylase (xtp) (NTPP11), EC 3.6.1.-, 3.6.1.66
   H2O + XTP => H+ + Diphosphate + Xanthosine 5'-phosphate  (cytosol)

57. Guanylate cyclase (GUACYC), EC 4.6.1.1, 4.6.1.2
   GTP C10H12N5O14P3 => 3',5'-Cyclic GMP + Diphosphate  (cytosol)

58. 3',5'-cyclic-nucleotide phosphodiesterase (PDE4), EC 3.1.4.17, 3.1.4.35
   3',5'-Cyclic GMP + H2O => H+ + GMP C10H12N5O8P  (cytosol)

59. Nucleoside-diphosphate kinase (ATP:GDP) (NDPK1), EC 2.7.4.6
   ATP C10H12N5O13P3 + GDP C10H12N5O11P2 <=> ADP C10H12N5O10P2 + GTP C10H12N5O14P3  (cytosol)

60. Nucleoside-diphosphate kinase (ATP:dTDP) (NDPK4), EC 2.7.4.6
   ATP C10H12N5O13P3 + DTDP C10H13N2O11P2 <=> ADP C10H12N5O10P2 + DTTP C10H13N2O14P3  (cytosol)

61. Nucleoside triphosphate pyrophosphorylase (dttp) (NTPP7), EC 3.6.1.19, 3.6.1.9
   DTTP C10H13N2O14P3 + H2O => H+ + DTMP C10H13N2O8P + Diphosphate  (cytosol)

62. 5'-nucleotidase (dTMP) (NTD5), EC 3.1.3.35, 3.1.3.5, 3.1.3.89
   DTMP C10H13N2O8P + H2O => Thymidine C10H14N2O5 + Phosphate  (cytosol)

63. Nicotinate-nucleotide adenylyltransferase (NNATr), EC 2.7.7.1, 2.7.7.18
   ATP C10H12N5O13P3 + H+ + Nicotinate D-ribonucleotide <=> Deamino-NAD+ + Diphosphate  (cytosol)

64. 5'-nucleotidase (XMP) (NTD10pp), EC 3.1.3.5
   H2O + Xanthosine 5'-phosphate => Xanthosine + Phosphate  (periplasm)

65. 5'-nucleotidase (IMP) (NTD11pp), EC 3.1.3.5, 3.1.3.99
   H2O + IMP C10H11N4O8P => Inosine + Phosphate  (periplasm)

66. 5'-nucleotidase (dIMP) (periplasm) (NTD12pp)
   DIMP C10H12N4O7P + H2O => Phosphate + Deoxyinosine  (periplasm)

67. 5'-nucleotidase (dUMP) (NTD1pp), EC 3.1.3.5, 3.1.3.89
   DUMP C9H11N2O8P + H2O => Phosphate + Deoxyuridine  (periplasm)

68. 5'-nucleotidase (UMP) (NTD2pp), EC 3.1.3.5
   H2O + UMP C9H11N2O9P => Phosphate + Uridine  (periplasm)

69. 5'-nucleotidase (dCMP) (NTD3pp), EC 3.1.3.5, 3.1.3.89
   DCMP C9H12N3O7P + H2O => Phosphate + Deoxycytidine  (periplasm)

70. 5'-nucleotidase (dTMP) (NTD5pp), EC 3.1.3.35, 3.1.3.5, 3.1.3.89
   DTMP C10H13N2O8P + H2O => Thymidine C10H14N2O5 + Phosphate  (periplasm)

71. 5'-nucleotidase (dAMP) (NTD6pp), EC 3.1.3.5, 3.1.3.89
   DAMP C10H12N5O6P + H2O => Phosphate + dad-2  (periplasm)

72. 5'-nucleotidase (AMP) (NTD7), EC 3.1.3.5
   AMP C10H12N5O7P + H2O => Adenosine + Phosphate  (cytosol)

73. Adenosine deaminase (ADA), EC 3.5.4.4
   Adenosine + H+ + H2O => Inosine + Ammonium  (cytosol)

74. Adenosine kinase (ADNK1), EC 2.7.1.20, 2.7.1.74
   Adenosine + ATP C10H12N5O13P3 => ADP C10H12N5O10P2 + H+ + AMP C10H12N5O7P  (cytosol)

75. 5'-nucleotidase (AMP) (NTD7pp), EC 3.1.3.5
   AMP C10H12N5O7P + H2O => Adenosine + Phosphate  (periplasm)

76. 5'-nucleotidase (dGMP) (NTD8), EC 3.1.3.5, 3.1.3.89
   DGMP C10H12N5O7P + H2O => Deoxyguanosine + Phosphate  (cytosol)

77. 5'-nucleotidase (dGMP) (NTD8pp), EC 3.1.3.5, 3.1.3.89
   DGMP C10H12N5O7P + H2O => Phosphate + Deoxyguanosine  (periplasm)

78. Nucleoside-triphosphatase (ITP) (NTP10), EC 3.6.1, 3.6.1.5
   H2O + ITP C10H11N4O14P3 => H+ + Phosphate + IDP C10H11N4O11P2  (cytosol)

79. Nucleoside-triphosphatase (GTP) (NTP3), EC 3.6.1.15, 3.6.1.5, 3.6.5.1
   GTP C10H12N5O14P3 + H2O => H+ + Phosphate + GDP C10H12N5O11P2  (cytosol)

80. Nucleoside-triphosphatase (GTP) (periplasm) (NTP3pp), EC 3.6.1.15, 3.6.1.5, 3.6.5.1
   GTP C10H12N5O14P3 + H2O => GDP C10H12N5O11P2 + Phosphate + H+  (periplasm)

81. Nucleoside-triphosphatase (CTP) (NTP5), EC 3.6.1.15, 3.6.1.5
   CTP C9H12N3O14P3 + H2O => H+ + Phosphate + CDP C9H12N3O11P2  (cytosol)

82. Nucleoside triphosphate pyrophosphorylase (gtp) (NTPP2), EC 3.6.1.-, 3.6.1.8, 3.6.1.9
   GTP C10H12N5O14P3 + H2O => H+ + GMP C10H12N5O8P + Diphosphate  (cytosol)

83. Nucleoside triphosphate pyrophosphorylase (itp) (NTPP9), EC 3.6.1.-, 3.6.1.8, 3.6.1.9
   H2O + ITP C10H11N4O14P3 => IMP C10H11N4O8P + H+ + Diphosphate  (cytosol)

84. Nucleoside triphosphate tripolyhydrolase (NTPTP2)
   GTP C10H12N5O14P3 + H2O => Guanosine + Inorganic triphosphate  (cytosol)

85. Ribonucleoside-diphosphate reductase (ADP) (RNDR1), EC 1.17.4.1
   ADP C10H12N5O10P2 + Reduced thioredoxin => H2O + Oxidized thioredoxin + DADP C10H12N5O9P2  (cytosol)

86. Deoxyadenylate kinase (DADK), EC 2.7.4.11, 2.7.4.13, 2.7.4.3
   ATP C10H12N5O13P3 + DAMP C10H12N5O6P <=> ADP C10H12N5O10P2 + DADP C10H12N5O9P2  (cytosol)

87. Nucleoside-diphosphate kinase (ATP:dADP) (NDPK8), EC 2.7.4.6
   ATP C10H12N5O13P3 + DADP C10H12N5O9P2 <=> ADP C10H12N5O10P2 + DATP C10H12N5O12P3  (cytosol)

88. DATP amine hydrolysis (spontaneous) (DATPHs)
   DATP C10H12N5O12P3 + H+ + H2O => DITP(4-) + Ammonium  (cytosol)

89. Nucleoside-triphosphatase (dITP) (NTP11)
   DITP(4-) + H2O => DIDP; 2'-deoxyinosine-5'-diphosphate(3-) + H+ + Phosphate  (cytosol)

90. Nucleoside triphosphate pyrophosphorylase (ditp) (NTPP10), EC 3.6.1.-, 3.6.1.66
   DITP(4-) + H2O => H+ + DIMP C10H12N4O7P + Diphosphate  (cytosol)

91. 5'-nucleotidase (dIMP) (NTD12)
   DIMP C10H12N4O7P + H2O => Deoxyinosine + Phosphate  (cytosol)

92. Nucleoside triphosphate pyrophosphorylase (datp) (NTPP5), EC 3.6.1.19, 3.6.1.9
   DATP C10H12N5O12P3 + H2O => H+ + DAMP C10H12N5O6P + Diphosphate  (cytosol)

93. 5'-nucleotidase (dAMP) (NTD6), EC 3.1.3.5, 3.1.3.89
   DAMP C10H12N5O6P + H2O => Phosphate + dad-2  (cytosol)

94. Deoxyadenosine deaminase (DADA), EC 3.5.4.4
   dad-2 + H+ + H2O => Deoxyinosine + Ammonium  (cytosol)

95. Ribonucleoside-diphosphate reductase (GDP) (RNDR2), EC 1.17.4.1
   GDP C10H12N5O11P2 + Reduced thioredoxin => H2O + DGDP C10H12N5O10P2 + Oxidized thioredoxin  (cytosol)

96. Ribonucleoside-diphosphate reductase (GDP) (glutaredoxin) (RNDR2b)
   GDP C10H12N5O11P2 + Glutaredoxin (reduced) => H2O + DGDP C10H12N5O10P2 + Glutaredoxin (oxidized)  (cytosol)

97. Ribonucleoside-triphosphate reductase (ATP) (flavodoxin) (RNTR1c2)
   ATP C10H12N5O13P3 + 2 Flavodoxin reduced + 2 H+ => 2 Flavodoxin semi oxidized + H2O + DATP C10H12N5O12P3  (cytosol)

98. Ribonucleoside-triphosphate reductase (GTP) (flavodoxin) (RNTR2c2)
   2 Flavodoxin reduced + GTP C10H12N5O14P3 + 2 H+ => 2 Flavodoxin semi oxidized + H2O + DGTP C10H12N5O13P3  (cytosol)

99. Peroxyureidoacrylate hydrolase (URACPAH), EC 3.5.1.110
   H2O + Ureidoacrylate peracid => H+ + Carbamate + Peroxyaminoacrylate  (cytosol)